# Cyanoamino acid metabolism - Streptococcus anginosus C1051
KEGG pathway sang00460
Organism: Streptococcus anginosus C1051 (Prokaryotes > Bacteria > Bacilli > Streptococcus)
The steps and any description are KEGG's general ones. This genome's genes are matched to them by orthology.
Class: Metabolism > Metabolism of other amino acids

Reactions:
- L-Asparagine => L-Aspartate. L-Asparagine + H2O <=> L-Aspartate + Ammonia (R00485, EC 3.5.1.1). Catalysed by L-asparaginase: ansB (SAIN_1430).
- Glycine <=> L-Serine. 5,10-Methylenetetrahydrofolate + Glycine + H2O <=> Tetrahydrofolate + L-Serine (R00945, EC 2.1.2.1). Catalysed by glycine hydroxymethyltransferase: glyA (SAIN_0937).
